A KEGG organism pathway
Organism: Burkholderia pseudomallei 668 (Prokaryotes > Bacteria > Betaproteobacteria > Burkholderia)
Projected from a reference pathway through KEGG orthologs, so not all of it need apply to this organism.

Reaction sequence 1
1) Pyruvate => (S)-2-Acetolactate. (S)-2-Acetolactate + CO2 <=> 2 Pyruvate (R00226, EC 2.2.1.6). Catalysed by acetolactate synthase I/II/III large subunit: ilvB (BURPS668_1274), BURPS668_A2696, BURPS668_3933, BURPS668_A0654, BURPS668_A1313; acetolactate synthase I/III small subunit: ilvN (BURPS668_1275).
2) (S)-2-Acetolactate <=> 3-Hydroxy-3-methyl-2-oxobutanoic acid (R05071, EC 1.1.1.86). Catalysed by ketol-acid reductoisomerase: ilvC (BURPS668_A0529), ilvC (BURPS668_1276).
3) 3-Hydroxy-3-methyl-2-oxobutanoic acid <=> (R)-2,3-Dihydroxy-3-methylbutanoate. (R)-2,3-Dihydroxy-3-methylbutanoate + NADP+ <=> 3-Hydroxy-3-methyl-2-oxobutanoic acid + NADPH + H+ (R04440, EC 1.1.1.86). Catalysed by ketol-acid reductoisomerase: ilvC.
* Alternative to steps 2-3: (S)-2-Acetolactate => (R)-2,3-Dihydroxy-3-methylbutanoate. (R)-2,3-Dihydroxy-3-methylbutanoate + NADP+ <=> (S)-2-Acetolactate + NADPH + H+ (R04439, EC 1.1.1.86). Catalysed by ketol-acid reductoisomerase: ilvC.
4) (R)-2,3-Dihydroxy-3-methylbutanoate => 3-Methyl-2-oxobutanoic acid. (R)-2,3-Dihydroxy-3-methylbutanoate <=> 3-Methyl-2-oxobutanoic acid + H2O (R04441, EC 4.2.1.9). Catalysed by dihydroxy-acid dehydratase: ilvD (BURPS668_1020).
5) 3-Methyl-2-oxobutanoic acid => L-Valine. L-Valine + 2-Oxoglutarate <=> 3-Methyl-2-oxobutanoic acid + L-Glutamate (R01214, EC 2.6.1.42). Catalysed by branched-chain amino acid aminotransferase: ilvE (BURPS668_A2593), ilvE (BURPS668_0830).
6) New starting compound: 2-Oxobutanoate => (S)-2-Aceto-2-hydroxybutanoate. Pyruvate + 2-Oxobutanoate <=> (S)-2-Aceto-2-hydroxybutanoate + CO2 (R08648, EC 2.2.1.6). Catalysed by acetolactate synthase I/II/III large subunit: ilvB, BURPS668_A2696, BURPS668_3933, BURPS668_A0654, BURPS668_A1313; acetolactate synthase I/III small subunit: ilvN.
7) (S)-2-Aceto-2-hydroxybutanoate <=> (R)-3-Hydroxy-3-methyl-2-oxopentanoate (R05069, EC 1.1.1.86). Catalysed by ketol-acid reductoisomerase: ilvC.
8) (R)-3-Hydroxy-3-methyl-2-oxopentanoate <=> (R)-2,3-Dihydroxy-3-methylpentanoate. (R)-2,3-Dihydroxy-3-methylpentanoate + NADP+ <=> (R)-3-Hydroxy-3-methyl-2-oxopentanoate + NADPH + H+ (R05068, EC 1.1.1.86). Catalysed by ketol-acid reductoisomerase: ilvC.
9) (R)-2,3-Dihydroxy-3-methylpentanoate => (S)-3-Methyl-2-oxopentanoic acid. (R)-2,3-Dihydroxy-3-methylpentanoate <=> (S)-3-Methyl-2-oxopentanoic acid + H2O (R05070, EC 4.2.1.9). Catalysed by dihydroxy-acid dehydratase: ilvD.
10) (S)-3-Methyl-2-oxopentanoic acid => L-Isoleucine. L-Isoleucine + 2-Oxoglutarate <=> (S)-3-Methyl-2-oxopentanoic acid + L-Glutamate (R02199, EC 2.6.1.42). Catalysed by branched-chain amino acid aminotransferase: ilvE.

Reaction sequence 2
1) 3-Methyl-2-oxobutanoic acid + Acetyl-CoA => alpha-Isopropylmalate. alpha-Isopropylmalate + CoA <=> Acetyl-CoA + 3-Methyl-2-oxobutanoic acid + H2O (R01213, EC 2.3.3.13). Catalysed by 2-isopropylmalate synthase: leuA (BURPS668_0551), leuA (BURPS668_1279).
2) alpha-Isopropylmalate <=> (2R,3S)-3-Isopropylmalate. alpha-Isopropylmalate <=> 2-Isopropylmaleate + H2O (R03968, EC 4.2.1.33). Catalysed by 3-isopropylmalate/(R)-2-methylmalate dehydratase large subunit: leuC (BURPS668_A2454); 3-isopropylmalate/(R)-2-methylmalate dehydratase small subunit: leuD (BURPS668_A2452). Then: (2R,3S)-3-Isopropylmalate <=> 2-Isopropylmaleate + H2O (R04001, EC 4.2.1.33). Catalysed by 3-isopropylmalate/(R)-2-methylmalate dehydratase large subunit: leuC; 3-isopropylmalate/(R)-2-methylmalate dehydratase small subunit: leuD.
3) (2R,3S)-3-Isopropylmalate => 4-Methyl-2-oxopentanoate. (2R,3S)-3-Isopropylmalate + NAD+ <=> (2S)-2-Isopropyl-3-oxosuccinate + NADH + H+ (R04426, EC 1.1.1.85). Catalysed by 3-isopropylmalate dehydrogenase: leuB (BURPS668_A2451). Then: 4-Methyl-2-oxopentanoate + CO2 <=> (2S)-2-Isopropyl-3-oxosuccinate (R01652). Non-enzymatic.

Reaction sequence 3 (genes listed for only part of it)
1) Pyruvate => (R)-2-Methylmalate. Reaction R07399. No gene is listed for this step.
2) (R)-2-Methylmalate => 2-Methylmaleate. (R)-2-Methylmalate <=> 2-Methylmaleate + H2O (R03896, EC 4.2.1.35). Catalysed by 3-isopropylmalate/(R)-2-methylmalate dehydratase large subunit: leuC; 3-isopropylmalate/(R)-2-methylmalate dehydratase small subunit: leuD.
3) 2-Methylmaleate => D-erythro-3-Methylmalate. 2-Methylmaleate + H2O <=> D-erythro-3-Methylmalate (R03898, EC 4.2.1.35). Catalysed by 3-isopropylmalate/(R)-2-methylmalate dehydratase large subunit: leuC; 3-isopropylmalate/(R)-2-methylmalate dehydratase small subunit: leuD.
4) D-erythro-3-Methylmalate => 2-Oxobutanoate. 2-Oxobutanoate + CO2 + NADH + H+ <=> D-erythro-3-Methylmalate + NAD+ (R00994, EC 1.1.1.85). Catalysed by 3-isopropylmalate dehydrogenase: leuB.

Further reactions
* L-Threonine => 2-Oxobutanoate. L-Threonine <=> 2-Oxobutanoate + Ammonia (R00996, EC 4.3.1.19). Catalysed by threonine dehydratase: ilvA (BURPS668_A1809), ilvA (BURPS668_0662), BURPS668_2364.
* 3-Methyl-2-oxobutanoic acid <=> L-Valine. L-Valine + Pyruvate <=> 3-Methyl-2-oxobutanoic acid + L-Alanine (R01215, EC 2.6.1.66). Catalysed by alanine-synthesizing transaminase: BURPS668_2233.
* L-Leucine <=> 4-Methyl-2-oxopentanoate. L-Leucine + 2-Oxoglutarate <=> 4-Methyl-2-oxopentanoate + L-Glutamate (R01090, EC 2.6.1.42). Catalysed by branched-chain amino acid aminotransferase: ilvE.

Name of this pathway: Valine, leucine and isoleucine biosynthesis - Burkholderia pseudomallei 668
KEGG pathway bpd00290
Class: Metabolism > Amino acid metabolism

Modules complete in this genome
* Valine/isoleucine biosynthesis, pyruvate => valine / 2-oxobutanoate => isoleucine (M00019)
* Isoleucine biosynthesis, threonine => 2-oxobutanoate => isoleucine (M00570)
* Leucine biosynthesis, 2-oxoisovalerate => 2-oxoisocaproate (M00432)
